One subsystem of ecoli_k12_genome (kshitijtandon/fisabio-gapseq-workshop), a genome-scale metabolic model of an organism or community that the file does not name: 21 reactions and 7 genes.

1. Acetyl-CoA:acetyl-CoA C-acetyltransferase, EC 2.3.1.16, 2.3.1.9
   2 Acetyl-CoA <-> CoA + Acetoacetyl-CoA  (cytosol)
   Genes: NP_415915.1 or NP_416728.1 or NP_416844.1 or NP_417321.2 or YP_026272.1

2. (S)-3-Hydroxybutanoyl-CoA:NAD+ oxidoreductase, EC 1.1.1.35
   NAD + (S)-3-Hydroxybutyryl-CoA <-> H+ + NADH + Acetoacetyl-CoA  (cytosol)
   Genes: NP_416843.1 or NP_418288.1

3. butanoyl-CoA:acetyl-CoA C-butanoyltransferase, EC 2.3.1.16, 2.3.1.9
   Acetyl-CoA + Butyryl-CoA <-> CoA + 3-Oxohexanoyl-CoA  (cytosol)
   Genes: NP_415915.1 or NP_416728.1 or NP_416844.1 or NP_417321.2 or YP_026272.1

4. (S)-Hydroxyhexanoyl-CoA:NAD+ oxidoreductase, EC 1.1.1.35
   NAD + (S)-Hydroxyhexanoyl-CoA <-> H+ + NADH + 3-Oxohexanoyl-CoA  (cytosol)
   Genes: NP_416843.1 or NP_418288.1

5. (S)-3-Hydroxyhexadecanoyl-CoA:NAD+ oxidoreductase, EC 1.1.1.35
   NAD + (S)-3-Hydroxyhexadecanoyl-CoA <-> H+ + NADH + 3-Oxopalmitoyl-CoA  (cytosol)
   Genes: NP_416843.1 or NP_418288.1

6. (S)-3-Hydroxydodecanoyl-CoA:NAD+ oxidoreductase, EC 1.1.1.35
   NAD + (S)-3-Hydroxydodecanoyl-CoA <-> H+ + NADH + 3-Oxododecanoyl-CoA  (cytosol)
   Genes: NP_416843.1 or NP_418288.1

7. (S)-Hydroxydecanoyl-CoA:NAD+ oxidoreductase, EC 1.1.1.35
   NAD + (S)-Hydroxydecanoyl-CoA <-> H+ + NADH + 3-Oxodecanoyl-CoA  (cytosol)
   Genes: NP_416843.1 or NP_418288.1

8. (S)-Hydroxyoctanoyl-CoA:NAD+ oxidoreductase, EC 1.1.1.35
   NAD + (S)-Hydroxyoctanoyl-CoA <-> H+ + NADH + 3-Oxooctanoyl-CoA  (cytosol)
   Genes: NP_416843.1 or NP_418288.1

9. 3alpha,7alpha,24-trihydroxy-5beta-cholestanoyl-CoA:NAD+ oxidoreductase, EC 1.1.1.35
   NAD + 3alpha,7alpha,24-Trihydroxy-5beta-cholestanoyl-CoA <-> H+ + NADH + 3alpha,7alpha-Dihydroxy-5beta-24-oxocholestanoyl-CoA  (cytosol)
   Genes: NP_416843.1 or NP_418288.1

10. 3alpha,7alpha,12alpha,24-tetrahydroxy-5beta-cholestanoyl-CoA:NAD+ oxidoreductase, EC 1.1.1.35
   NAD + 3alpha,7alpha,12alpha,24-Tetrahydroxy-5beta-cholestanoyl-CoA <-> H+ + NADH + 3alpha,7alpha,12alpha-Trihydroxy-5beta-24-oxocholestanoyl-CoA  (cytosol)
   Genes: NP_416843.1 or NP_418288.1

11. 3alpha,7alpha,12alpha,24-tetrahydroxy-5beta-cholestanoyl-CoA:NAD+ oxidoreductase, EC 1.1.1.35
   NAD + (24R,25R)-3alpha,7alpha,12alpha,24-Tetrahydroxy-5beta-cholestan-26- oyl-CoA <-> H+ + NADH + 3alpha,7alpha,12alpha-Trihydroxy-5beta-24-oxocholestanoyl-CoA  (cytosol)
   Genes: NP_416843.1 or NP_418288.1

12. (3S)-3-Hydroxyacyl-CoA:NAD+ oxidoreductase, EC 1.1.1.35
   NAD + (Hydroxymethylphenyl)succinyl-CoA <-> H+ + NADH + Benzoylsuccinyl-CoA  (cytosol)
   Genes: NP_416843.1 or NP_418288.1

13. (S)-3-hydroxyacyl-CoA:NAD+ oxidoreductase, EC 1.1.1.35
   H+ + NADH + 3-Oxoadipyl-CoA -> NAD + (3S)-3-Hydroxyadipyl-CoA  (cytosol)
   Genes: NP_416843.1 or NP_418288.1

14. (3S)-3-Hydroxyacyl-CoA:NAD+ oxidoreductase, EC 1.1.1.35
   NAD + (S)-3-Hydroxyacyl-CoA <-> H+ + NADH + 3-Oxoacyl-CoA  (cytosol)
   Genes: NP_416843.1 or NP_418288.1

15. (S)-3-Hydroxytetradecanoyl-CoA:NAD+ oxidoreductase, EC 1.1.1.35
   H+ + NADH + 3-Oxotetradecanoyl-CoA -> NAD + (S)-3-Hydroxytetradecanoyl-CoA  (cytosol)
   Genes: NP_416843.1 or NP_418288.1

16. rxn07680, EC 1.1.1.35
   NAD + 3-Hydroxy-OPC8-CoA <-> H+ + NADH + 3-Oxo-OPC8-CoA  (cytosol)
   Genes: NP_416843.1 or NP_418288.1

17. rxn07684, EC 1.1.1.35
   NAD + 3-Hydroxy-OPC6-CoA <-> H+ + NADH + 3-Oxo-OPC6-CoA  (cytosol)
   Genes: NP_416843.1 or NP_418288.1

18. rxn07688, EC 1.1.1.35
   NAD + 3-Hydroxy-OPC4-CoA <-> H+ + NADH + 3-Oxo-OPC4-CoA  (cytosol)
   Genes: NP_416843.1 or NP_418288.1

19. 3-hydroxy-5-methylhex-4-enoyl-CoA:NAD+ oxidoreductase, EC 1.1.1.35
   NAD + 3-Hydroxy-5-methylhex-4-enoyl-CoA <-> H+ + NADH + 5-Methyl-3-oxo-4-hexenoyl-CoA  (cytosol)
   Genes: NP_416843.1 or NP_418288.1

20. 3-hydroxyacyl-CoA dehydrogenase (3-oxooctadecanoyl-CoA), EC 1.1.1.35
   NAD + (S)-3-Hydroxyoctadecanoyl-CoA -> H+ + NADH + 3-Oxostearoyl-CoA  (cytosol)
   Genes: NP_416843.1 or NP_418288.1

21. 3-Hydroxy-2-methylpropanoate:NAD+ oxidoreductase, EC 1.1.1.35
   NAD + (2R)-3-hydroxy-2-methylpropanoate <-> H+ + NADH + (2S)-2-methyl-3-oxopropanoate  (cytosol)
   Genes: NP_416843.1 or NP_418288.1

Genes: NP_415915.1, NP_416728.1, NP_416844.1, NP_417321.2, YP_026272.1, NP_416843.1, NP_418288.1

Subsystem: 2-methylpropene degradation